One subsystem of Acacae.tcds.top4.gramPosN.cim8.manual (NoraBeier/cAAMsGEMs_of_SIHUMIx), a genome-scale metabolic model of an organism or community that the file does not name: 19 reactions and 6 genes.
The model file names no subsystems; reactions are grouped by the subsystem or pathway that their identifiers have in BiGG, VMH, KEGG or MetaCyc, so a group may be only a fragment of its pathway.

- DATP + Uridine => DADP + H+ + UMP in the cytosol. DATP:uridine 5'-phosphotransferase (EC 2.7.1.48), encoded by lcl_CP036345_1_prot_QMW71665_1_2038.
- DCMP + H2O + H+ => DUMP + Ammonium in the cytosol. DCMP deaminase (EC 3.5.4.12), encoded by lcl_CP036345_1_prot_QMW70147_1_405.
- DCTP + Uridine => DCDP + H+ + UMP in the cytosol. DCTP:uridine 5'-phosphotransferase (EC 2.7.1.48), encoded by lcl_CP036345_1_prot_QMW71665_1_2038.
- DGTP + Uridine => DGDP + H+ + UMP in the cytosol. DGTP:uridine 5'-phosphotransferase (EC 2.7.1.48), encoded by lcl_CP036345_1_prot_QMW71665_1_2038.
- 5,6-dihydrouracil + H2O => N-Carbamoyl-beta-alanine + H+ in the cytosol. Dihydropyrimidinase (EC 3.5.2.2), encoded by lcl_CP036345_1_prot_QMW70786_1_1096.
- N-Carbamoyl-beta-alanine + H2O + 2 H+ => Beta-Alanine + CO2 + Ammonium in the cytosol. Beta-ureidopropionase (EC 3.5.1.6), encoded by lcl_CP036345_1_prot_QMW72500_1_2951.
- DTTP + Uridine => DTDP + H+ + UMP in the cytosol. DTTP:uridine 5'-phosphotransferase (EC 2.7.1.48), encoded by lcl_CP036345_1_prot_QMW71665_1_2038.
- DUTP + Uridine => DUDP + H+ + UMP in the cytosol. DUTP:uridine 5'-phosphotransferase (EC 2.7.1.48), encoded by lcl_CP036345_1_prot_QMW71665_1_2038.
- Cytidine + DUTP <=> CMP + DUDP + H+ in the cytosol. DUTP:cytidine 5'-phosphotransferase (EC 2.7.1.48), encoded by lcl_CP036345_1_prot_QMW71665_1_2038.
- Cytosine + Alpha-D-Ribose 1-phosphate <=> Cytidine + Phosphate in the cytosol. Pyrimidine-nucleoside phosphorylase (cytosine) (EC 2.4.2.2), encoded by lcl_CP036345_1_prot_QMW69814_1_52.
- Cytidine + DATP => CMP + DADP + H+ in the cytosol. DATP:cytidine 5'-phosphotransferase (EC 2.7.1.48), encoded by lcl_CP036345_1_prot_QMW71665_1_2038.
- Cytidine + DCTP => CMP + DCDP + H+ in the cytosol. DCTP:cytidine 5'-phosphotransferase (EC 2.7.1.48), encoded by lcl_CP036345_1_prot_QMW71665_1_2038.
- Cytidine + DGTP => CMP + DGDP + H+ in the cytosol. DGTP:cytidine 5'-phosphotransferase (EC 2.7.1.48), encoded by lcl_CP036345_1_prot_QMW71665_1_2038.
- Cytidine + DTTP => CMP + DTDP + H+ in the cytosol. DTTP:cytidine 5'-phosphotransferase (EC 2.7.1.48), encoded by lcl_CP036345_1_prot_QMW71665_1_2038.
- Cytidine + ITP => CMP + H+ + IDP in the cytosol. ITP:cytidine 5'-phosphotransferase (EC 2.7.1.48), encoded by lcl_CP036345_1_prot_QMW71665_1_2038.
- H+ + IDP + Phosphoenolpyruvate => ITP + Pyruvate in the cytosol. Pyruvate kinase(5) (EC 2.7.1.40), encoded by lcl_CP036345_1_prot_QMW70908_1_1225.
- ITP + Uridine => H+ + IDP + UMP in the cytosol. Uridine kinase (ITP:Uridine) (EC 2.7.1.48), encoded by lcl_CP036345_1_prot_QMW71665_1_2038.
- Cytidine + UTP => CMP + H+ + UDP in the cytosol. UTP:cytidine 5'-phosphotransferase (EC 2.7.1.48), encoded by lcl_CP036345_1_prot_QMW71665_1_2038.
- Uridine + UTP => H+ + UDP + UMP in the cytosol. UTP:uridine 5'-phosphotransferase (EC 2.7.1.48), encoded by lcl_CP036345_1_prot_QMW71665_1_2038.

Subsystem: Pyrimidine metabolism